# Sulfur cycle - Rhodopirellula baltica
KEGG pathway rba01320
Organism: Rhodopirellula baltica (Prokaryotes > Bacteria > Planctomycetota > Rhodopirellula)
Derived from the reference map by orthology, which does not show that the pathway is active here.
Class: Pathway map

Sulfur is one of the six most common chemical elements CHNOPS that constitute living organisms. This map shows a biogeochemical cycle of sulfur compounds and how different microorganisms are responsible for chemical transformations under different environments including atmospheric, hydrospheric and lithospheric environments. Details of chemical reactions and responsible enzymes are shown in map00920 for Sulfur metabolism. Here chemical transformations are represented by KEGG modules, including sulfur reduction from elemental sulfur to hydrogen sulfide by sulfur-reducing bacteria and archaea, sulfide oxidation from hydrogen sulfide to elemental sulfur by sulfur-oxidizing phototrophs, sulfur oxidataion from thiosulfate to sulfate by sulfur-oxidizing chemotrophs, dissimilatory sulfate reduction by sulfate-reducing bacteria and archaea, and assimilatory sulfate reduction by both prokaryotes and eukaryotes excluding animals.

Assimilatory sulfate reduction, sulfate => H2S (module M00176, complete in this genome)
1) Sulfate => Adenylyl sulfate. ATP + Sulfate <=> Diphosphate + Adenylyl sulfate (R00529, EC 2.7.7.4). Catalysed by bifunctional enzyme CysN/CysC: cysN (RB7941); sulfate adenylyltransferase subunit 2: cysD (RB7943).
2) Adenylyl sulfate => 3'-Phosphoadenylyl sulfate. ATP + Adenylyl sulfate <=> ADP + 3'-Phosphoadenylyl sulfate (R00509, EC 2.7.1.25). Catalysed by adenylylsulfate kinase: cysC (RB6049); bifunctional enzyme CysN/CysC: cysN.
3) 3'-Phosphoadenylyl sulfate => Sulfite. Thioredoxin + 3'-Phosphoadenylyl sulfate <=> Thioredoxin disulfide + Sulfite + Adenosine 3',5'-bisphosphate (R02021, EC 1.8.4.8). Catalysed by phosphoadenosine phosphosulfate reductase: cysH (RB6993).
4) Sulfite => Hydrogen sulfide. Hydrogen sulfide + 3 NADP+ + 3 H2O <=> Sulfite + 3 NADPH + 3 H+ (R00858, EC 1.8.1.2). Catalysed by sulfite reductase (NADPH) flavoprotein alpha-component: piuB (RB11009), cysJ (RB380). Alternatively: Hydrogen sulfide + 6 Oxidized ferredoxin + 3 H2O <=> Sulfite + 6 Reduced ferredoxin + 6 H+ (R00859, EC 1.8.7.1). Catalysed by sulfite reductase (ferredoxin): sir (RB7465).

Further reactions
Thiosulfate => Tetrathionate. 2 Thiosulfate + 2 Ferricytochrome c <=> Tetrathionate + 2 Ferrocytochrome c (R00029, EC 1.8.2.2). Catalysed by thiosulfate dehydrogenase: RB11269.
Hydrogen sulfide => L-Cysteine. O-Acetyl-L-serine + Hydrogen sulfide <=> L-Cysteine + Acetate (R00897, EC 2.5.1.47). Catalysed by cysteine synthase: cysM (RB10170), cysK (RB6932).

Modules complete in this genome
Cysteine biosynthesis, serine => cysteine (M00021)
Assimilatory sulfate reduction, sulfate => H2S (M00176)
